Cardiolipin Biosynthesis CL(18:2(9Z,12Z)/18:2(9Z,12Z)/18:2(9Z,12Z)/18:3(9Z,12Z,15Z)) (SMP0079604, PW080620)

Organism: Bos taurus
Category: Metabolic
Propagated by homology from PW030283

Description:
Cardiolipin (CL) is an important component of the inner mitochondrial membrane where it constitutes about 20% of the total lipid composition. It is essential for the optimal function of numerous enzymes that are involved in mitochondrial energy metabolism. (Wikipedia) Cardiolipin biosynthesis occurs mainly in the mitochondria, but there also exists an alternative synthesis route for CDP-diacylglycerol that takes place in the endoplasmic reticulum. This second route may supplement this pathway. All membrane-localized enzymes are coloured dark green in the image. First, dihydroxyacetone phosphate (or glycerone phosphate) from glycolysis is used by the cytosolic enzyme glycerol-3-phosphate dehydrogenase [NAD(+)] to synthesize sn-glycerol 3-phosphate. Second, the mitochondrial outer membrane enzyme glycerol-3-phosphate acyltransferase esterifies an acyl-group to the sn-1 position of sn-glycerol 3-phosphate to form 1-acyl-sn-glycerol 3-phosphate (lysophosphatidic acid or LPA). Third, the enzyme 1-acyl-sn-glycerol-3-phosphate acyltransferase converts LPA into phosphatidic acid (PA or 1,2-diacyl-sn-glycerol 3-phosphate) by esterifying an acyl-group to the sn-2 position of the glycerol backbone. PA is then transferred to the inner mitochondrial membrane to continue cardiolipin synthesis. Fourth, magnesium-dependent phosphatidate cytidylyltransferase catalyzes the conversion of PA into CDP-diacylglycerol. Fifth, CDP-diacylglycerol--glycerol-3-phosphate 3-phosphatidyltransferase synthesizes phosphatidylglycerophosphate (PGP). Sixth, phosphatidylglycerophosphatase and protein-tyrosine phosphatase dephosphorylates PGP to form phosphatidylglycerol (PG). Last, cardiolipin synthase catalyzes the synthesis of cardiolipin by transferring a phosphatidyl group from a second CDP-diacylglycerol to PG. It requires a divalent metal cation cofactor.

Reactions and transport:
1. NADH + Dihydroxyacetone phosphate + Hydrogen Ion => NAD + Glycerol 3-phosphate; catalyst: Glycerol-3-phosphate dehydrogenase [NAD(+)], cytoplasmic (GPD1)
2. Linoleoyl-CoA + Glycerol 3-phosphate => Coenzyme A + LPA(18:2(9Z,12Z)/0:0); catalyst: Dihydroxyacetone phosphate acyltransferase (GNPAT)
3. Linoleoyl-CoA + LPA(18:2(9Z,12Z)/0:0) => Coenzyme A + PA(18:2(9Z,12Z)/18:2(9Z,12Z)); catalyst: 1-acyl-sn-glycerol-3-phosphate acyltransferase delta (AGPAT4)
4. Transport: PA(18:2(9Z,12Z)/18:2(9Z,12Z)) [Mitochondrial Outer Membrane] => PA(18:2(9Z,12Z)/18:2(9Z,12Z)) [Mitochondrial Inner Membrane]
5. Cytidine triphosphate + PA(18:2(9Z,12Z)/18:2(9Z,12Z)) => CDP-DG(18:2(9Z,12Z)/18:2(9Z,12Z)) + Pyrophosphate; catalyst: Phosphatidate cytidylyltransferase 2 (CDS2); EC 2.7.7.41
6. CDP-DG(18:2(9Z,12Z)/18:2(9Z,12Z)) + Glycerol 3-phosphate => Cytidine monophosphate + PGP(18:2(9Z,12Z)/18:2(9Z,12Z)); catalyst: CDP-diacylglycerol--glycerol-3-phosphate 3-phosphatidyltransferase, mitochondrial (PGS1); EC 2.7.8.5
7. Water + PGP(18:2(9Z,12Z)/18:2(9Z,12Z)) => Phosphate + PG(18:2(9Z,12Z)/18:2(9Z,12Z)); catalyst: Protein tyrosine phosphatase, mitochondrial 1 (PTPMT1)
8. CDP-DG(18:2(9Z,12Z)/18:3(9Z,12Z,15Z)) + PG(18:2(9Z,12Z)/18:2(9Z,12Z)) => Cytidine monophosphate + CL(18:2(9Z,12Z)/18:2(9Z,12Z)/18:2(9Z,12Z)/18:3(9Z,12Z,15Z)); catalyst: CRLS1 protein (CRLS1)

Linked pathways:
Glycolysis via Dihydroxyacetone phosphate

Proteins:
Glycerol-3-phosphate dehydrogenase [NAD(+)], cytoplasmic (GPD1, Q5EA88); Phosphatidate cytidylyltransferase 2 (CDS2, A0JNC1); Dihydroxyacetone phosphate acyltransferase (GNPAT, A4IF87); CDP-diacylglycerol--glycerol-3-phosphate 3-phosphatidyltransferase, mitochondrial (PGS1, Q2KJ28); CRLS1 protein (CRLS1, A5PJS7); Protein tyrosine phosphatase, mitochondrial 1 (PTPMT1, Q2NKZ7); 1-acyl-sn-glycerol-3-phosphate acyltransferase delta (AGPAT4, Q5E9R2)

Metabolites:
CDP-DG(18:2(9Z,12Z)/18:2(9Z,12Z)); CDP-DG(18:2(9Z,12Z)/18:3(9Z,12Z,15Z)); CL(18:2(9Z,12Z)/18:2(9Z,12Z)/18:2(9Z,12Z)/18:3(9Z,12Z,15Z)); Coenzyme A; Cytidine monophosphate; Cytidine triphosphate; Dihydroxyacetone phosphate; Glycerol 3-phosphate; Hydrogen Ion; LPA(18:2(9Z,12Z)/0:0); Linoleoyl-CoA; NAD; NADH; PA(18:2(9Z,12Z)/18:2(9Z,12Z)); PG(18:2(9Z,12Z)/18:2(9Z,12Z)); PGP(18:2(9Z,12Z)/18:2(9Z,12Z)); Phosphate; Pyrophosphate; Water

References:
PMID 22409430